One subsystem of carve_LBmedium_Btheta (inestm28/BioinformaticsDissertation2022), a genome-scale metabolic model of an organism or community that the file does not name: 28 reactions and 23 genes.
The model file names no subsystems; reactions are grouped by the subsystem or pathway that their identifiers have in BiGG, VMH, KEGG or MetaCyc, so a group may be only a fragment of its pathway.

- N2-Acetyl-L-ornithine + H2O => Acetate + Ornithine in the cytosol. Acetylornithine deacetylase (EC 3.5.1.14, 3.5.1.16), encoded by WP_008767146.1.
- Carbamoyl phosphate + Ornithine <=> L-Citrulline + H+ + Phosphate in the cytosol. Ornithine carbamoyltransferase (EC 2.1.3.3), encoded by WP_008762653.1.
- L-Aspartate + ATP + L-Citrulline => AMP + N(omega)-(L-Arginino)succinate + H+ + Diphosphate in the cytosol. Argininosuccinate synthase (EC 6.3.4.5), encoded by WP_008762697.1 or WP_008764148.1.
- N(omega)-(L-Arginino)succinate <=> L-Arginine + Fumarate in the cytosol. Argininosuccinate lyase (EC 4.3.2.1), encoded by WP_008766984.1.
- L-Arginine + H+ => Agmatine + CO2 in the cytosol. Arginine decarboxylase (EC 4.1.1.19), encoded by WP_008767598.1.
- N2-Acetyl-L-ornithine + 2-Oxoglutarate <=> N-Acetyl-L-glutamate 5-semialdehyde + L-Glutamate in the cytosol. Acetylornithine transaminase (EC 2.6.1.11), encoded by WP_008762695.1.
- N-Acetyl-L-glutamate 5-semialdehyde + Nicotinamide adenine dinucleotide phosphate + Phosphate <=> N-Acetyl-L-glutamyl 5-phosphate + H+ + Nicotinamide adenine dinucleotide phosphate - reduced in the cytosol. N-acetyl-g-glutamyl-phosphate reductase (EC 1.2.1.38), encoded by WP_008762696.1.
- Acetyl-CoA + L-Glutamate => N-Acetyl-L-glutamate + Coenzyme A + H+ in the cytosol. N-acetylglutamate synthase (EC 2.3.1.1), encoded by WP_011107807.1.
- N-Acetyl-L-glutamate + ATP => N-Acetyl-L-glutamyl 5-phosphate + ADP in the cytosol. Acetylglutamate kinase (EC 2.7.2.8), encoded by WP_008767599.1.
- ATP + L-Glutamate => ADP + L-Glutamate 5-phosphate in the cytosol. Glutamate 5-kinase (EC 2.7.2.11), encoded by WP_011108944.1.
- L-Glutamate 5-phosphate + H+ + Nicotinamide adenine dinucleotide phosphate - reduced => L-Glutamate 5-semialdehyde + Nicotinamide adenine dinucleotide phosphate + Phosphate in the cytosol. Glutamate-5-semialdehyde dehydrogenase (EC 1.2.1.41), encoded by WP_011108943.1.
- S-Adenosyl-L-methionine + H+ => S-Adenosylmethioninamine + CO2 in the cytosol. Adenosylmethionine decarboxylase (EC 4.1.1.50), no gene assigned.
- S-Adenosylmethioninamine + Putrescine => 5-Methylthioadenosine + H+ + Spermidine in the cytosol. Spermidine synthase (EC 2.5.1.16), no gene assigned.
- 5-Methylthioadenosine + H2O => 5-Methylthio-D-ribose + Adenine in the cytosol. Methylthioadenosine nucleosidase (EC 3.2.2.16, 3.2.2.9), encoded by WP_008764610.1.
- 5-Methylthio-D-ribose + ATP => 5-Methylthio-5-deoxy-D-ribose 1-phosphate + ADP + H+ in the cytosol. 5-methylthioribose kinase (EC 2.7.1.100), no gene assigned.
- 5-Methylthio-5-deoxy-D-ribose 1-phosphate <=> 5-Methylthio-5-deoxy-D-ribulose 1-phosphate in the cytosol. 5-methylthioribose-1-phosphate isomerase (EC 5.3.1.23), no gene assigned.
- H2O + L-Prolinylglycine => Glycine + L-Proline in the cytosol. Aminopeptidase (pro-gly), encoded by WP_008764285.1 or WP_008767909.1.
- Flavin adenine dinucleotide oxidized + L-Proline => 1-Pyrroline-5-carboxylate + Flavin adenine dinucleotide reduced + H+ in the cytosol. Proline dehydrogenase (EC 1.5.-.-, 1.5.99.8), encoded by WP_048696927.1.
- 1-Pyrroline-5-carboxylate + 2 H2O + Nicotinamide adenine dinucleotide => L-Glutamate + H+ + Nicotinamide adenine dinucleotide - reduced in the cytosol. 1-pyrroline-5-carboxylate dehydrogenase (EC 1.2.1.88, 1.5.1.12), encoded by WP_048696927.1.
- 1-Pyrroline-5-carboxylate + 2 H+ + Nicotinamide adenine dinucleotide phosphate - reduced => Nicotinamide adenine dinucleotide phosphate + L-Proline in the cytosol. Pyrroline-5-carboxylate reductase (EC 1.5.1.2), encoded by WP_008762694.1 or WP_011108044.1.
- 1-Pyrroline-5-carboxylate + 2 H+ + Nicotinamide adenine dinucleotide - reduced => Nicotinamide adenine dinucleotide + L-Proline in the cytosol. Pyrroline-5-carboxylate reductase(nadh) (EC 1.5.1.2, 1.5.99.8), encoded by WP_008762694.1 or WP_011108044.1.
- L-Arginine + H+ => Agmatine + CO2 in the periplasm. Arginine decarboxylase (EC 4.1.1.19), encoded by WP_008767598.1.
- 2 ATP + L-Glutamine + H2O + Bicarbonate => 2 ADP + Carbamoyl phosphate + L-Glutamate + 2 H+ + Phosphate in the cytosol. Carbamoyl-phosphate synthase (glutamine-hydrolysing) (EC 6.3.5.5), encoded by WP_011107320.1 or WP_225011792.1 or (WP_011107319.1 and WP_011107320.1).
- 2-Oxoglutarate + L erythro 4 Hydroxyglutamate => 4 Hydroxy 2 oxoglutarate + L-Glutamate in the cytosol. L erythro 4 Hydroxyglutamate2 oxoglutarate aminotransferase (EC 2.6.1.23), encoded by WP_011108289.1 or WP_011108801.1.
- L 1 Pyrroline 3 hydroxy 5 carboxylate + 2 H+ + Nicotinamide adenine dinucleotide - reduced => Trans 4 Hydroxy L proline + Nicotinamide adenine dinucleotide in the cytosol. L hydroxyproline reductase  NAD (EC 1.5.1.12, 1.5.1.2), encoded by WP_011108044.1.
- L 1 Pyrroline 3 hydroxy 5 carboxylate + 2 H+ + Nicotinamide adenine dinucleotide phosphate - reduced <=> Trans 4 Hydroxy L proline + Nicotinamide adenine dinucleotide phosphate in the cytosol. L hydroxyproline reductase  NADP (EC 1.5.1.12, 1.5.1.2), encoded by WP_011108044.1.
- Trans 4 Hydroxy L proline + Nicotinamide adenine dinucleotide <=> L 1 Pyrroline 3 hydroxy 5 carboxylate + 2 H+ + Nicotinamide adenine dinucleotide - reduced in the cytosol. Trans-4-Hydroxy-L-proline:NAD+ 5-oxidoreductase Arginine and proline metabolism EC:1.5.1.2 (EC 1.5.1.12), encoded by WP_048696927.1.
- L 1 Pyrroline 3 hydroxy 5 carboxylate + 2 H2O + Nicotinamide adenine dinucleotide => L erythro 4 Hydroxyglutamate + H+ + Nicotinamide adenine dinucleotide - reduced in the cytosol. L-1-pyrroline-3-hydroxy-5-carboxylate dehydrogenase (EC 1.2.1.88, 1.5.1.12), encoded by WP_048696927.1.

Genes: WP_008767599.1, WP_011107807.1, WP_008767146.1, WP_008762695.1, WP_008762696.1, WP_008764285.1, WP_008767909.1, WP_008767598.1, WP_008766984.1, WP_008762697.1, WP_008764148.1, WP_011107320.1, WP_225011792.1, WP_011107319.1, WP_011108289.1, WP_011108801.1, WP_011108943.1, WP_011108944.1, WP_011108044.1, WP_048696927.1, WP_008764610.1, WP_008762653.1, WP_008762694.1

Subsystem: Arginine and proline metabolism